# Novobiocin biosynthesis - Campylobacter jejuni subsp. jejuni 00-2425
KEGG pathway cjei00401
Organism: Campylobacter jejuni subsp. jejuni 00-2425 (Prokaryotes > Bacteria > Campylobacterota > Campylobacter)
Derived from the reference map by orthology, which does not show that the pathway is active here.
Class: Metabolism > Biosynthesis of other secondary metabolites

## Reactions
  L-Tyrosine <=> 3-(4-Hydroxyphenyl)pyruvate. L-Tyrosine + 2-Oxoglutarate <=> 3-(4-Hydroxyphenyl)pyruvate + L-Glutamate (R00734, EC 2.6.1.1, 2.6.1.9). Catalysed by aspartate aminotransferase: N135_00807; histidinol-phosphate aminotransferase: N135_00363, N135_01529.
  Prephenate => 3-(4-Hydroxyphenyl)pyruvate. Prephenate + NAD+ <=> 3-(4-Hydroxyphenyl)pyruvate + CO2 + NADH + H+ (R01728, EC 1.3.1.12). Catalysed by prephenate dehydrogenase: N135_00130.
